alpha-Linolenic acid metabolism in Limosilactobacillus reuteri
Subsystem of Lactobacillus reuteri strain 609d (Tjmoutinho/Lactobacillus), a genome-scale metabolic model of Limosilactobacillus reuteri. It holds 3 reactions and 1 gene.
The model file names no subsystems; reactions are grouped by the subsystem or pathway that their identifiers have in BiGG, VMH, KEGG or MetaCyc, so a group may be only a fragment of its pathway.

1. rxn07680 (rxn07680_c), EC 1.1.1.211, 1.1.1.35
   NAD + 3-Hydroxy-OPC8-CoA <=> NADH + H+ + 3-Oxo-OPC8-CoA  (cytosol)
   Genes: 1598_._319_._peg_._263

2. rxn07688 (rxn07688_c), EC 1.1.1.211, 1.1.1.35
   NAD + 3-Hydroxy-OPC4-CoA <=> NADH + H+ + 3-Oxo-OPC4-CoA  (cytosol)
   Genes: 1598_._319_._peg_._263

3. rxn07684 (rxn07684_c), EC 1.1.1.211, 1.1.1.35
   NAD + 3-Hydroxy-OPC6-CoA <=> NADH + H+ + 3-Oxo-OPC6-CoA  (cytosol)
   Genes: 1598_._319_._peg_._263